A KEGG organism pathway
Organism: Escherichia coli UMNK88 (ETEC, porcine) (Prokaryotes > Bacteria > Enterobacteria > Escherichia)
Derived from the reference map by orthology, which does not show that the pathway is active here.

[Genes]
* UMNK88_3514: conserved hypothetical protein [K08311; EC 3.6.1.-]
* UMNK88_1352: ribonuclease E (RNase E) [K08300; EC 3.1.26.12]
* UMNK88_4589: ATP-dependent RNA helicase RhlB [K03732; EC 5.6.2.7]
* eno (UMNK88_3462): phosphopyruvate hydratase [K01689; EC 4.2.1.11]
* UMNK88_3924: polyribonucleotide nucleotidyltransferase [K00962; EC 2.7.7.8]
* UMNK88_837: ATP-dependent RNA helicase RhlE [K11927; EC 5.6.2.7]
* rnr (UMNK88_5118): ribonuclease R [K12573; EC 3.1.13.1]
* UMNK88_3922: cold-shock DEAD box protein A [K05592; EC 5.6.2.7]
* recQ (UMNK88_4635): ATP-dependent DNA helicase RecQ [K03654; EC 5.6.2.4]
* rho (UMNK88_4591): transcription termination factor Rho [K03628]
* pfkA (UMNK88_4753): 6-phosphofructokinase PfkA [K00850; EC 2.7.1.11]
* dnaK (UMNK88_12): chaperone protein DnaK [K04043]
* groL (UMNK88_5081): chaperonin protein GroL [K04077; EC 5.6.1.7]
* hfq (UMNK88_5111): RNA chaperone protein [K03666]
* UMNK88_3098: polyphosphate kinase [K00937; EC 2.7.4.1]
* pcnB (UMNK88_147): poly(A) polymerase PcnB [K00970; EC 2.7.7.19]

This pathway is RNA degradation - Escherichia coli UMNK88 (ETEC, porcine).
KEGG pathway eun03018
Class: Genetic Information Processing > Folding, sorting and degradation
